Terpenoid backbone biosynthesis in Cutibacterium acnes KPA171202
Subsystem of 267747.3 (emmamglass/PATHGENN), a genome-scale metabolic model of Cutibacterium acnes KPA171202. It holds 13 reactions and 11 genes.
The model file names no subsystems; reactions are grouped by the subsystem or pathway that their identifiers have in BiGG, VMH, KEGG or MetaCyc, so a group may be only a fragment of its pathway.
The model names genes by KEGG entries, such as cacn:RN83_07995. These are probably homologs, not this organism's own genes.

reaction | equation | compartment | EC | gene rule | PMID
(E)-4-hydroxy-3-methylbut-2-en-1-yl-diphosphate:oxidized ferredoxin | 2-C-methyl-D-erythritol2-4-cyclodiphosphate + 2 H+ + 2 Reducedferredoxin <=> H2O + 1-Hydroxy-2-methyl-2-butenyl 4-diphosphate + 2 Oxidizedferredoxin | cytosol | 1.17.7.1 | cacn:RN83_07995 | -
(E)-4-hydroxy-3-methylbut-2-en-1-yl diphosphate reductase | 1-Hydroxy-2-methyl-2-butenyl 4-diphosphate + NADH + H+ => DMAPP + H2O + NAD | cytosol | 1.17.1.2 | pac:PPA0572 or mtho:MOTHE_c13140 | -
(2E,6E)-farnesyl diphosphate synthetase | Isopentenyldiphosphate + DMAPP => PPi + H+ + Geranyldiphosphate | cytosol | 2.5.1.1 | pac:PPA0732 | -
(2E,6E)-farnesyl diphosphate synthase | Geranyldiphosphate + Isopentenyldiphosphate => Farnesyldiphosphate + PPi + H+ | cytosol | 2.5.1.10 | pac:PPA0732 | -
Trans,Trans-Farnesyl-Diphosphate:Isopentenyl-Diphosphate Farnesyltranstransferase | Isopentenyldiphosphate + Farnesyldiphosphate => Geranylgeranyl diphosphate + PPi + H+ | cytosol | 2.5.1.29 | pac:PPA0732 | -
Heppp Synthase | 4 Isopentenyldiphosphate + Farnesyldiphosphate => all-trans-Heptaprenyl diphosphate + 4 PPi + 4 H+ | cytosol | 2.5.1.30 | pac:PPA1921 | -
Z-farnesyl diphosphate synthase | Isopentenyldiphosphate + Geranyldiphosphate => PPi + H+ + (2Z,6E)-Farnesyl diphosphate | cytosol | 2.5.1.68 | pac:PPA0564 | -
(2Z,6E)-farnesyl-diphosphate:isopentenyl-diphosphate cistransferase (adding 9-11 isopentenyl units) | (2Z,6E)-Farnesyl diphosphate + Isopentenyldiphosphate <=> trans,polycis-Polyprenyl diphosphate + PPi + H+ | cytosol | 2.5.1.88 | actw:F7P10_35510 | -
Isopentenylpyrophosphate Isomerase | Isopentenyldiphosphate <=> DMAPP | cytosol | 5.3.3.2 | pac:PPA2115 | -
(E)-4-hydroxy-3-methylbut-2-en-1-yl diphosphate reductase | NADPH + H+ + 1-Hydroxy-2-methyl-2-butenyl 4-diphosphate => Isopentenyldiphosphate + H2O + NADP | cytosol | 1.17.1.2 | pac:PPA0572 or mtho:MOTHE_c13140 | -
Cdp-Me Kinase | ATP + 4--cytidine5-diphospho-2-C-methyl-D-erythritol <=> 2-phospho-4--cytidine5-diphospho-2-C-methyl-D-erythritol + ADP + H+ | cytosol | 2.7.1.148 | pcn:TIB1ST10_02715 | -
1-Deoxy-D-xylulose-5-phosphate isomeroreductase | NADP + 2-C-methyl-D-erythritol4-phosphate <=> 1-deoxy-D-xylulose5-phosphate + NADPH + H+ | cytosol | 1.1.1.267 | pac:PPA1510 | -
2-C-methyl-D-erythritol 2,4-cyclodiphosphate synthase | CMP + 2-C-methyl-D-erythritol2-4-cyclodiphosphate => 2-phospho-4--cytidine5-diphospho-2-C-methyl-D-erythritol | cytosol | 4.6.1.12 | pac:PPA0354 | -